One subsystem of 484882.0 (lanl/friendlyNets), a genome-scale metabolic model of Falsiroseomonas stagni: 13 reactions and 32 genes.
The model file names no subsystems; reactions are grouped by the subsystem or pathway that their identifiers have in BiGG, VMH, KEGG or MetaCyc, so a group may be only a fragment of its pathway.

1. acetaldehyde:NAD+ oxidoreductase (CoA-acetylating), EC 1.2.1.10
   NAD + CoA + Acetaldehyde <-> NADH + Acetyl-CoA + H+  (cytosol)
   Genes: SFK59836.1 or SFK60982.1 or SFK23800.1 or SFK67189.1 or SFK84244.1

2. Succinyl-CoA:acetyl-CoA C-acyltransferase, EC 2.3.1.-, 2.3.1.16, 2.3.1.174
   Acetyl-CoA + 5 H+ + Succinyl-CoA -> CoA + 3-Oxoadipyl-CoA  (cytosol)
   Genes: SFK37476.1

3. (S)-3-hydroxyacyl-CoA:NAD+ oxidoreductase, EC 1.1.1.157, 1.1.1.35
   (3S)-3-Hydroxyadipyl-CoA + NAD + 4 H+ <-> NADH + 3-Oxoadipyl-CoA  (cytosol)
   Genes: SFK71539.1 or SFK38751.1 or SFK93049.1

4. 3-oxo-5,6-dehydrosuberyl-CoA thiolase, EC 2.3.1.16
   (5Z)-7-carboxy-3-oxohept-5-enoyl-CoA + CoA <-> 5-Carboxy-2-pentenoyl-CoA + Acetyl-CoA  (cytosol)
   Genes: SFL01849.1

5. 2-Hydroxy-6-oxonona-2,4-diene-1,9-dioate succinylhydrolase, EC 3.7.1.-, 3.7.1.14
   2-Hydroxy-6-oxonona-2,4-diene-1,9-dioate + H2O -> Oxopent-4-enoate + Succinate + H+  (cytosol)
   Genes: SFK91131.1

6. 2-oxopent-4-enoate hydratase, EC 4.2.1.80
   H2O + Oxopent-4-enoate -> 4-Hydroxy-2-oxovalerate  (cytosol)
   Genes: SFL10612.1

7. Phenylacetate:CoA ligase, EC 6.2.1.30
   PACT + ATP + CoA -> Phenylacetyl-CoA + PPi + AMP + 2 H+  (cytosol)
   Genes: SFL01828.1

8. phenylacetyl-CoA:oxygen oxidoreductase (1,2-epoxidizing), EC 1.14.13.149
   NADPH + O2 + H+ + Phenylacetyl-CoA -> 2-(1,2-Epoxy-1,2-dihydrophenyl)acetyl-CoA + H2O + NADP  (cytosol)
   Genes: SFK50600.1 or SFK50540.1 or SFK50568.1 or SFK50559.1 or SFK50589.1

9. 2-hydroxy-6-ketononotrienedioate hydrolase, EC 3.7.1.-, 3.7.1.14
   2-Hydroxy-6-ketononatrienedioate + H2O -> H+ + Fumarate + Oxopent-4-enoate  (cytosol)
   Genes: SFK91131.1

10. (2E)-3-(3-hydroxyphenyl)prop-2-enoate,NADH:oxygen oxidoreductase (2-hydroxylating), EC 1.14.13.127
   3-Coumaric acid + NADH + O2 + H+ -> 2,3-dihydroxicinnamic acid + H2O + NAD  (cytosol)
   Genes: SFL15006.1

11. 3-(3-hydroxyphenyl)propanoate,NADH:oxygen oxidoreductase (2-hydroxylating), EC 1.14.13.127
   Dihydro-3-coumaric acid + NADH + O2 + H+ -> 2,3-Dihydroxyphenylpropanoate + H2O + NAD  (cytosol)
   Genes: SFL15006.1

12. L-Phenylalanine:2-oxoglutarate aminotransferase, EC 2.6.1.1, 2.6.1.5, 2.6.1.57
   2-Oxoglutarate + L-Phenylalanine <-> L-Glutamate + Phenylpyruvate  (cytosol)
   Genes: SFK43447.1 or SFK42182.1 or SFL07838.1 or SFK18346.1 or SFK91672.1 or SFK43492.1 or SFK22517.1 or SFK82554.1 or SFL08072.1 or ((SFK88304.1 or SFK20778.1) and SFK20778.1)

13. Phenylpyruvate:oxygen oxidoreductase (hydroxylating,decarboxylating), EC 1.13.11.27
   Phenylpyruvate + O2 -> 2-Hydroxyphenylacetate + CO2  (cytosol)
   Genes: SFK38205.1 or SFK30623.1

Genes: SFK59836.1, SFK60982.1, SFK23800.1, SFK67189.1, SFK84244.1, SFK38205.1, SFK30623.1, SFK91131.1, SFL01828.1, SFK71539.1, SFK38751.1, SFK93049.1, SFL15006.1, SFL10612.1, SFK37476.1, SFK43447.1, SFK42182.1, SFL07838.1, SFK18346.1, SFK91672.1, SFK43492.1, SFK22517.1, SFK82554.1, SFL08072.1, SFK88304.1, SFK20778.1, SFL01849.1, SFK50600.1, SFK50540.1, SFK50568.1, SFK50559.1, SFK50589.1

Subsystem: Phenylalanine metabolism